Nucleotide Salvage Pathway in an organism or community that the file does not name
Subsystem of SRR9220394.asm1 (Gibbons-Lab/2021_microbiome_course_data), a genome-scale metabolic model of an organism or community that the file does not name. It holds 96 reactions and 51 genes.
The model file names no subsystems; reactions are grouped by the subsystem or pathway that their identifiers have in BiGG, VMH, KEGG or MetaCyc, so a group may be only a fragment of its pathway.

reaction | equation | compartment | EC | gene rule | PMID
ADK1: Adenylate kinase | AMP + ATP <=> 2 ADP | cytosol | 2.7.4.3 | k141_1287_23 | -
ADK3: Adentylate kinase (GTP) | AMP + GTP <=> ADP + GDP | cytosol | 2.7.4.10, 2.7.4.4 | k141_1287_23 or k141_225_28 | -
ADNCYC: Adenylate cyclase | ATP => CAMP + Diphosphate | cytosol | 4.6.1.1 | k141_211_5 | -
PDE1: 3',5'-cyclic-nucleotide phosphodiesterase | CAMP + H2O => AMP + H+ | cytosol | 3.1.4.17, 3.1.4.53 | k141_463_29 | -
ADPRDP: ADPribose diphosphatase | ADPribose + H2O => AMP + 2 H+ + Alpha-D-Ribose 5-phosphate | cytosol | 3.6.1.13 | k141_35_4 | -
AP4AS: Ap4A synthetase | 2 ATP + H+ => P1,P4-Bis(5'-adenosyl) tetraphosphate + Diphosphate | cytosol | 2.7.7 | k141_819_1 | -
AP4AH: Ap4A hydrolase | P1,P4-Bis(5'-adenosyl) tetraphosphate + H2O => 2 ADP + 2 H+ | cytosol | 3.6.1.41 | - | -
ATPHs: ATP amine hydrolysis (spontaneous) | ATP + H2O + H+ => ITP + Ammonium | cytosol | 3.5.4.17, 3.5.4.18 | none (spontaneous) | -
ADK4: Adentylate kinase (ITP) | AMP + ITP <=> ADP + IDP | cytosol | - | k141_1287_23 | -
NTP10: Nucleoside-triphosphatase (ITP) | H2O + ITP => H+ + IDP + Phosphate | cytosol | 3.6.1.5 | k141_225_37 | -
NTPP9: Nucleoside triphosphate pyrophosphorylase (itp) | H2O + ITP => H+ + IMP + Diphosphate | cytosol | 3.6.1.-, 3.6.1.8, 3.6.1.9 | k141_350_12 | -
CSND: Cytosine deaminase | Cytosine + H2O + H+ => Ammonium + Uracil | cytosol | 3.5.4.1 | k141_1057_44 | -
DURADx: Dihydrouracil dehydrogenase (NAD) | 5,6-dihydrouracil + NAD+ <=> H+ + NADH + Uracil | cytosol | 1.3.1.1 | k141_172_6 | -
DURIPP: Deoxyuridine phosphorylase | Deoxyuridine + Phosphate <=> 2-Deoxy-D-ribose 1-phosphate + Uracil | cytosol | 2.4.2.1, 2.4.2.2, 2.4.2.3, 2.4.2.4 | k141_1262_14 or k141_1262_15 or k141_1262_23 | -
PUNP2: Purine-nucleoside phosphorylase (Deoxyadenosine) | Deoxyadenosine + Phosphate <=> 2-Deoxy-D-ribose 1-phosphate + Adenine | cytosol | 2.4.2.1 | k141_1262_14 or k141_1262_15 | -
PUNP4: Purine-nucleoside phosphorylase (Deoxyguanosine) | Deoxyguanosine + Phosphate <=> 2-Deoxy-D-ribose 1-phosphate + Guanine | cytosol | 2.4.2.1, 2.4.2.4 | k141_1262_14 or k141_1262_15 | -
PUNP6: Purine-nucleoside phosphorylase (Deoxyinosine) | Deoxyinosine + Phosphate <=> 2-Deoxy-D-ribose 1-phosphate + Hypoxanthine | cytosol | 2.4.2.1, 2.4.2.4 | k141_1262_14 or k141_1262_15 | -
TMDPP: Thymidine phosphorylase | Phosphate + Thymidine <=> 2-Deoxy-D-ribose 1-phosphate + Thymine | cytosol | 2.4.2.2, 2.4.2.4 | k141_1262_15 or k141_1262_23 | -
HXPRT: Hypoxanthine phosphoribosyltransferase (Hypoxanthine) | Hypoxanthine + 5-Phospho-alpha-D-ribose 1-diphosphate => IMP + Diphosphate | cytosol | 2.4.2.8 | k141_819_5 | -
PUNP5: Purine-nucleoside phosphorylase (Inosine) | Inosine + Phosphate <=> Hypoxanthine + Alpha-D-Ribose 1-phosphate | cytosol | 2.4.2.1, 2.4.2.15 | k141_1262_14 or k141_1262_15 | -
PUNP1: Purine-nucleoside phosphorylase (Adenosine) | Adenosine + Phosphate <=> Adenine + Alpha-D-Ribose 1-phosphate | cytosol | 2.4.2.1 | k141_1262_14 or k141_1262_15 | -
ADD: Adenine deaminase | Adenine + H2O + H+ => Hypoxanthine + Ammonium | cytosol | 3.5.4.2 | k141_318_11 | -
ADPT: Adenine phosphoribosyltransferase | Adenine + 5-Phospho-alpha-D-ribose 1-diphosphate => AMP + Diphosphate | cytosol | 2.4.2.7, 2.4.2.8 | k141_172_4 or k141_225_19 or k141_788_25 or k141_819_5 | -
PUNP3: Purine-nucleoside phosphorylase (Guanosine) | Guanosine + Phosphate <=> Guanine + Alpha-D-Ribose 1-phosphate | cytosol | 2.4.2.1, 2.4.2.15 | k141_1262_14 or k141_1262_15 | -
GUAPRT: Guanine phosphoribosyltransferase | Guanine + 5-Phospho-alpha-D-ribose 1-diphosphate => GMP + Diphosphate | cytosol | 2.4.2.22, 2.4.2.7, 2.4.2.8 | k141_225_19 or k141_788_25 or k141_819_5 | -
GK1: Guanylate kinase (GMP:ATP) | ATP + GMP <=> ADP + GDP | cytosol | 2.7.4.8 | k141_225_28 or k141_556_33 | -
PUNP7: Purine-nucleoside phosphorylase (Xanthosine) | Phosphate + Xanthosine <=> Alpha-D-Ribose 1-phosphate + Xanthine | cytosol | 2.4.2.-, 2.4.2.1 | k141_1262_14 or k141_1262_15 | -
PYNP2r: Pyrimidine-nucleoside phosphorylase (uracil) | Phosphate + Uridine <=> Alpha-D-Ribose 1-phosphate + Uracil | cytosol | 2.4.2.2, 2.4.2.3 | k141_1262_14 or k141_1262_23 | -
UPPRT: Uracil phosphoribosyltransferase | 5-Phospho-alpha-D-ribose 1-diphosphate + Uracil => Diphosphate + UMP | cytosol | 2.4.2.9 | k141_158_45 or k141_172_13 | -
UMPK: UMP kinase | ATP + UMP <=> ADP + UDP | cytosol | 2.7.4.14, 2.7.4.22, 2.7.4.4 | k141_175_78 or k141_473_30 or (k141_175_78 and k141_473_30) | -
XPPT: Xanthine phosphoribosyltransferase | 5-Phospho-alpha-D-ribose 1-diphosphate + Xanthine => Diphosphate + Xanthosine 5'-phosphate | cytosol | 2.4.2.22, 2.4.2.8 | k141_1216_76 or k141_819_5 | -
CYTD: Cytidine deaminase | Cytidine + H2O + H+ => Ammonium + Uridine | cytosol | 3.5.4.5 | k141_1262_21 | -
URIK1: Uridine kinase  ATPUridine | ATP + Uridine => ADP + H+ + UMP | cytosol | 2.7.1.213, 2.7.1.48 | k141_281_49 | -
URIK2: Uridine kinase (GTP:Uridine) | GTP + Uridine => GDP + H+ + UMP | cytosol | 2.7.1.48 | k141_281_49 | -
CYTDK1: ATP:cytidine 5'-phosphotransferase | ATP + Cytidine => ADP + CMP + H+ | cytosol | 2.7.1.213, 2.7.1.48 | k141_281_49 | -
CYTDK2: Cytidine kinase (GTP) | Cytidine + GTP => CMP + GDP + H+ | cytosol | 2.7.1.213, 2.7.1.48 | k141_281_49 | -
CYTK1: Cytidylate kinase (CMP) | ATP + CMP <=> ADP + CDP | cytosol | 2.7.4.14, 2.7.4.25 | k141_175_78 | -
NDPK3: Nucleoside-diphosphate kinase (ATP:CDP) | ATP + CDP <=> ADP + CTP | cytosol | 2.7.4.6 | k141_1287_23 or k141_146_37 or k141_170_1 | -
NTP5: Nucleoside-triphosphatase (CTP) | CTP + H2O => CDP + H+ + Phosphate | cytosol | 3.6.1.15, 3.6.1.5 | k141_1057_47 or k141_225_37 or k141_350_12 | -
PYK4: Pyruvate kinase(4) | CDP + H+ + Phosphoenolpyruvate => CTP + Pyruvate | cytosol | 2.7.1.40 | k141_170_1 | -
NTPP4: Nucleoside triphosphate pyrophosphorylase (ctp) | CTP + H2O => CMP + H+ + Diphosphate | cytosol | 3.6.1.65, 3.6.1.8, 3.6.1.9 | k141_463_31 | -
RNTR3: Ribonucleoside triphosphate reductase  CTP | CTP + Reduced thioredoxin => DCTP + H2O + Oxidized thioredoxin | cytosol | 1.17.4.2 | k141_463_48 or k141_525_2 or (k141_525_1 and k141_525_2) | -
NDPK7: Nucleoside-diphosphate kinase (ATP:dCDP) | ATP + DCDP <=> ADP + DCTP | cytosol | 2.7.4.6 | k141_1287_23 or k141_146_37 | -
NTPP3: Nucleoside triphosphate pyrophosphorylase (dctp) | DCTP + H2O => DCMP + H+ + Diphosphate | cytosol | 3.6.1.12, 3.6.1.65, 3.6.1.9 | k141_463_31 | -
CYTK2: Cytidylate kinase (dCMP) | ATP + DCMP <=> ADP + DCDP | cytosol | 2.7.4.13, 2.7.4.14, 2.7.4.25 | k141_175_78 | -
RNTR3c: Ribonucleoside-triphosphate reductase (CTP) (flavodoxin) | CTP + Flavodoxin (reduced) - obsolete => DCTP + Flavodoxin (oxidized) - obsolete + H2O | cytosol | - | k141_525_2 or (k141_525_1 and k141_525_2) | -
RNDR3: Ribonucleoside-diphosphate reductase (CDP) | CDP + Reduced thioredoxin => DCDP + H2O + Oxidized thioredoxin | cytosol | 1.17.4.1 | k141_1021_70 or k141_329_4 or k141_463_48 or (k141_1021_69 and k141_1021_70) or (k141_1021_70 and k141_463_48) | -
RNDR3b: Ribonucleoside-diphosphate reductase (CDP) (glutaredoxin) | CDP + Glutaredoxin (reduced) => DCDP + Glutaredoxin (oxidized) + H2O | cytosol | - | k141_1021_70 or (k141_1021_69 and k141_1021_70) | -
DADA: Deoxyadenosine deaminase | Deoxyadenosine + H2O + H+ => Deoxyinosine + Ammonium | cytosol | 3.5.4.4 | k141_1057_44 | -
DADK: Deoxyadenylate kinase | ATP + DAMP <=> ADP + DADP | cytosol | 2.7.4.11, 2.7.4.13, 2.7.4.3 | k141_1287_23 | -
NDPK8: Nucleoside-diphosphate kinase (ATP:dADP) | ATP + DADP <=> ADP + DATP | cytosol | 2.7.4.6 | k141_1287_23 or k141_146_37 | -
DATPHs: DATP amine hydrolysis (spontaneous) | DATP + H2O + H+ => DITP(4-) + Ammonium | cytosol | - | none (spontaneous) | -
NTP11: Nucleoside-triphosphatase (dITP) | DITP(4-) + H2O => DIDP; 2'-deoxyinosine-5'-diphosphate(3-) + H+ + Phosphate | cytosol | - | k141_350_12 | -
NTPP10: Nucleoside triphosphate pyrophosphorylase (ditp) | DITP(4-) + H2O => DIMP C10H12N4O7P + H+ + Diphosphate | cytosol | 3.6.1.-, 3.6.1.66 | k141_350_12 | -
NTD12: 5'-nucleotidase (dIMP) | DIMP C10H12N4O7P + H2O => Deoxyinosine + Phosphate | cytosol | - | - | -
DCYTD: Deoxycytidine deaminase | Deoxycytidine + H2O + H+ => Deoxyuridine + Ammonium | cytosol | 3.5.4.5 | k141_1262_21 | -
DURIK1: Deoxyuridine kinase (ATP:Deoxyuridine) | ATP + Deoxyuridine => ADP + DUMP + H+ | cytosol | 2.7.1.145, 2.7.1.21 | k141_158_39 | -
TMDS: Thymidylate synthase | DUMP + 5,10-Methylenetetrahydrofolate => 7,8-Dihydrofolate + DTMP | cytosol | 2.1.1.45 | k141_175_64 | -
DTMPK: DTMP kinase | ATP + DTMP <=> ADP + DTDP | cytosol | 2.7.4.12, 2.7.4.13, 2.7.4.9 | k141_1026_2 or k141_39_13 | -
NDPK4: Nucleoside-diphosphate kinase (ATP:dTDP) | ATP + DTDP <=> ADP + DTTP | cytosol | 2.7.4.6 | k141_1287_23 or k141_146_37 | -
NTPP7: Nucleoside triphosphate pyrophosphorylase (dttp) | DTTP + H2O => DTMP + H+ + Diphosphate | cytosol | 3.6.1.19, 3.6.1.9 | k141_281_7 | -
URIDK2r: Uridylate kinase (dUMP) | ATP + DUMP <=> ADP + DUDP | cytosol | 2.7.4.13, 2.7.4.4, 2.7.4.9 | k141_1026_2 or k141_175_78 or k141_39_13 or k141_473_30 | -
NDPK6: Nucleoside-diphosphate kinase (ATP:dUDP) | ATP + DUDP <=> ADP + DUTP | cytosol | 2.7.4.6 | k141_1287_23 or k141_146_37 | -
DUTPDP: DUTP diphosphatase | DUTP + H2O => DUMP + H+ + Diphosphate | cytosol | 3.6.1.-, 3.6.1.23, 3.6.1.9 | k141_342_9 | -
DGK1: Deoxyguanylate kinase (dGMP:ATP) | ATP + DGMP <=> ADP + DGDP | cytosol | 2.7.4.12, 2.7.4.13, 2.7.4.8 | k141_225_28 or k141_556_33 | -
NDPK5: Nucleoside-diphosphate kinase (ATP:dGDP) | ATP + DGDP <=> ADP + DGTP | cytosol | 2.7.4.6 | k141_1287_23 or k141_146_37 | -
GTPH1: GTP diphosphohydrolase | GTP + 2 H2O => GMP + 2 H+ + 2 Phosphate | cytosol | 3.6.1.5 | k141_318_29 | -
GTPHs: GTP amine hydrolysis (spontaneous) | GTP + H2O + H+ => Ammonium + XTP | cytosol | - | none (spontaneous) | -
NTPP11: Nucleoside triphosphate pyrophosphorylase (xtp) | H2O + XTP => H+ + Diphosphate + Xanthosine 5'-phosphate | cytosol | 3.6.1.-, 3.6.1.66 | k141_350_12 | -
GUACYC: Guanylate cyclase | GTP => 3',5'-Cyclic GMP + Diphosphate | cytosol | 4.6.1.1, 4.6.1.2 | k141_1210_1 | -
PDE4: 3',5'-cyclic-nucleotide phosphodiesterase | 3',5'-Cyclic GMP + H2O => GMP + H+ | cytosol | 3.1.4.17, 3.1.4.35 | k141_463_29 | -
NDPK1: Nucleoside-diphosphate kinase (ATP:GDP) | ATP + GDP <=> ADP + GTP | cytosol | 2.7.4.6 | k141_1287_23 or k141_146_37 or k141_170_1 | -
NDPK2: Nucleoside-diphosphate kinase (ATP:UDP) | ATP + UDP <=> ADP + UTP | cytosol | 2.7.4.6 | k141_1287_23 or k141_146_37 | -
NTPP8: Nucleoside triphosphate pyrophosphorylase (utp) | H2O + UTP => H+ + Diphosphate + UMP | cytosol | 3.6.1.8, 3.6.1.9 | k141_281_7 | -
RNTR4: Ribonucleoside triphosphate reductase  UTP | Reduced thioredoxin + UTP => DUTP + H2O + Oxidized thioredoxin | cytosol | 1.17.4.2 | k141_463_48 or k141_525_2 or (k141_525_1 and k141_525_2) | -
RNTR4c: Ribonucleoside-triphosphate reductase (UTP) (flavodoxin) | Flavodoxin (reduced) - obsolete + UTP => DUTP + Flavodoxin (oxidized) - obsolete + H2O | cytosol | - | k141_525_2 or (k141_525_1 and k141_525_2) | -
NNATr: Nicotinate-nucleotide adenylyltransferase | ATP + H+ + Nicotinate D-ribonucleotide <=> Deamino-NAD+ + Diphosphate | cytosol | 2.7.7.1, 2.7.7.18 | k141_1257_2 or k141_522_30 | -
NTD7: 5'-nucleotidase (AMP) | AMP + H2O => Adenosine + Phosphate | cytosol | 3.1.3.5 | k141_1057_47 | -
ADA: Adenosine deaminase | Adenosine + H2O + H+ => Inosine + Ammonium | cytosol | 3.5.4.4 | k141_1057_44 | -
INSH: Inosine hydrolase | H2O + Inosine => Hypoxanthine + D-Ribose | cytosol | 3.2.2.1, 3.2.2.2, 3.2.2.8 | k141_463_4 | -
ADNK1: Adenosine kinase | Adenosine + ATP => ADP + AMP + H+ | cytosol | 2.7.1.20, 2.7.1.74 | k141_1287_23 | -
NTP3: Nucleoside-triphosphatase (GTP) | GTP + H2O => GDP + H+ + Phosphate | cytosol | 3.6.1.15, 3.6.1.5, 3.6.5.1, 3.6.5.2, 3.6.5.3, 3.6.5.4, 3.6.5.5, 3.6.5.6 | k141_1262_8 or k141_225_37 or k141_375_6 or k141_473_19 or (k141_1262_7 and k141_1262_8 and k141_350_12) | -
PYK2: Pyruvate kinase(2) | H+ + Phosphoenolpyruvate + UDP => Pyruvate + UTP | cytosol | 2.7.1.40 | k141_170_1 | -
PYK3: Pyruvate kinase(3) | GDP + H+ + Phosphoenolpyruvate => GTP + Pyruvate | cytosol | 2.7.1.40 | k141_170_1 | -
RNDR1: Ribonucleoside-diphosphate reductase (ADP) | ADP + Reduced thioredoxin => DADP + H2O + Oxidized thioredoxin | cytosol | 1.17.4.1 | k141_1021_70 or k141_329_4 or k141_463_48 or (k141_1021_69 and k141_1021_70) or (k141_1021_69 and k141_329_4) or (k141_1021_70 and k141_463_48) | -
RNDR1b: Ribonucleoside-diphosphate reductase (ADP) (glutaredoxin) | ADP + Glutaredoxin (reduced) => DADP + Glutaredoxin (oxidized) + H2O | cytosol | - | k141_1021_70 or (k141_1021_69 and k141_1021_70) | -
RNDR2: Ribonucleoside-diphosphate reductase (GDP) | GDP + Reduced thioredoxin => DGDP + H2O + Oxidized thioredoxin | cytosol | 1.17.4.1 | k141_1021_70 or k141_329_4 or k141_463_48 or (k141_1021_69 and k141_1021_70) or (k141_1021_70 and k141_463_48) | -
RNDR2b: Ribonucleoside-diphosphate reductase (GDP) (glutaredoxin) | GDP + Glutaredoxin (reduced) => DGDP + Glutaredoxin (oxidized) + H2O | cytosol | - | k141_1021_70 or (k141_1021_69 and k141_1021_70) | -
RNDR4: Ribonucleoside-diphosphate reductase (UDP) | Reduced thioredoxin + UDP => DUDP + H2O + Oxidized thioredoxin | cytosol | 1.17.4.1 | k141_1021_70 or k141_329_4 or k141_463_48 or (k141_1021_69 and k141_1021_70) or (k141_1021_69 and k141_329_4) or (k141_1021_70 and k141_463_48) | -
RNDR4b: Ribonucleoside-diphosphate reductase (UDP) (glutaredoxin) | Glutaredoxin (reduced) + UDP => DUDP + Glutaredoxin (oxidized) + H2O | cytosol | - | k141_1021_70 or (k141_1021_69 and k141_1021_70) | -
RNTR1: Ribonucleoside triphosphate reductase  ATP | ATP + Reduced thioredoxin => DATP + H2O + Oxidized thioredoxin | cytosol | 1.17.4.2 | k141_463_48 or k141_525_2 or (k141_525_1 and k141_525_2) | -
RNTR1c: Ribonucleoside-triphosphate reductase (ATP) (flavodoxin) | ATP + Flavodoxin (reduced) - obsolete => DATP + Flavodoxin (oxidized) - obsolete + H2O | cytosol | - | k141_525_2 or (k141_525_1 and k141_525_2) | -
RNTR2: Ribonucleoside triphosphate reductase  GTP | GTP + Reduced thioredoxin => DGTP + H2O + Oxidized thioredoxin | cytosol | 1.17.4.2 | k141_463_48 or k141_525_2 or (k141_525_1 and k141_525_2) | -
RNTR2c: Ribonucleoside-triphosphate reductase (GTP) (flavodoxin) | Flavodoxin (reduced) - obsolete + GTP => DGTP + Flavodoxin (oxidized) - obsolete + H2O | cytosol | - | k141_525_2 or (k141_525_1 and k141_525_2) | -
TMDK1: Thymidine kinase (ATP:thymidine) | ATP + Thymidine => ADP + DTMP + H+ | cytosol | 2.7.1.145, 2.7.1.21 | k141_1026_2 or k141_158_39 | -
XTSNH: Xanthosine hydrolase | H2O + Xanthosine => D-Ribose + Xanthine | cytosol | 3.2.2.1 | k141_463_4 | -

Genes: k141_1057_44, k141_318_11, k141_1287_23, k141_225_28, k141_211_5, k141_35_4, k141_172_4, k141_225_19, k141_788_25, k141_819_5, k141_819_1, k141_1262_21, k141_281_49, k141_175_78, k141_556_33, k141_1026_2, k141_39_13, k141_172_6, k141_158_39, k141_1262_14, k141_1262_15, k141_1262_23, k141_342_9, k141_318_29, k141_1210_1, k141_463_4, k141_146_37, k141_170_1, k141_1257_2, k141_522_30, k141_1057_47, k141_225_37, k141_350_12, k141_1262_8, k141_375_6, k141_473_19, k141_1262_7, k141_463_31, k141_281_7, k141_463_29, k141_1021_70, k141_329_4, k141_463_48, k141_1021_69, k141_525_2, k141_525_1, k141_175_64, k141_473_30, k141_158_45, k141_172_13, k141_1216_76